1338_or_mb1_mdr_rdr_dp_mb2_lib_bz_fix (JorgeAEP/JorgeEspejel_MasterThesis): Nucleotide Salvage Pathway
Organism: an organism or community that the file does not name
99 reactions and 73 genes.
The model file names no subsystems; reactions are grouped by the subsystem or pathway that their identifiers have in BiGG, VMH, KEGG or MetaCyc, so a group may be only a fragment of its pathway.

1. Adenylate kinase, EC 2.7.4.3
   AMP + ATP <-> 2 ADP  (cytosol)
   Genes: JHFHOD_02881

2. Adentylate kinase (GTP), EC 2.7.4.10, 2.7.4.4
   AMP + GTP <-> ADP + GDP  (cytosol)
   Genes: JHFHOD_02732 or JHFHOD_02881

3. Adenylate cyclase, EC 4.6.1.1
   ATP -> CAMP + Diphosphate  (cytosol)
   Genes: JHFHOD_04318

4. 3',5'-cyclic-nucleotide phosphodiesterase, EC 3.1.4.17, 3.1.4.53
   CAMP + H2O -> AMP + H+  (cytosol)
   Genes: JHFHOD_02484

5. ADPribose diphosphatase, EC 3.6.1.13
   ADPribose + H2O -> AMP + 2 H+ + Alpha-D-Ribose 5-phosphate  (cytosol)
   Genes: JHFHOD_00458 or JHFHOD_04009

6. AMP nucleosidase, EC 3.2.2.4
   AMP + H2O -> Adenine + Alpha-D-Ribose 5-phosphate  (cytosol)
   Genes: JHFHOD_02219

7. Adenine deaminase, EC 3.5.4.2
   Adenine + H2O + H+ -> Hypoxanthine + Ammonium  (cytosol)
   Genes: JHFHOD_02562

8. Hypoxanthine dehydrogenase, EC 1.17.1.4
   H2O + Hypoxanthine + NAD+ -> H+ + NADH + Xanthine  (cytosol)
   Genes: JHFHOD_00760 or JHFHOD_01667 or JHFHOD_01669 or JHFHOD_01671 or (JHFHOD_00759 and JHFHOD_00760)

9. Purine-nucleoside phosphorylase (Xanthosine), EC 2.4.2.-, 2.4.2.1
   Phosphate + Xanthosine <-> Alpha-D-Ribose 1-phosphate + Xanthine  (cytosol)
   Genes: JHFHOD_04370

10. Purine-nucleoside phosphorylase (Adenosine), EC 2.4.2.1
   Adenosine + Phosphate <-> Adenine + Alpha-D-Ribose 1-phosphate  (cytosol)
   Genes: JHFHOD_04370

11. Purine-nucleoside phosphorylase (Deoxyadenosine), EC 2.4.2.1
   Deoxyadenosine + Phosphate <-> 2-Deoxy-D-ribose 1-phosphate + Adenine  (cytosol)
   Genes: JHFHOD_04370

12. Deoxyuridine phosphorylase, EC 2.4.2.1, 2.4.2.2, 2.4.2.3, 2.4.2.4
   Deoxyuridine + Phosphate <-> 2-Deoxy-D-ribose 1-phosphate + Uracil  (cytosol)
   Genes: JHFHOD_04370

13. Purine-nucleoside phosphorylase (Deoxyguanosine), EC 2.4.2.1, 2.4.2.4
   Deoxyguanosine + Phosphate <-> 2-Deoxy-D-ribose 1-phosphate + Guanine  (cytosol)
   Genes: JHFHOD_04370

14. Guanine deaminase, EC 3.5.4.3
   Guanine + H2O + H+ -> Ammonium + Xanthine  (cytosol)
   Genes: JHFHOD_05829 or JHFHOD_05844

15. Xanthine dehydrogenase, EC 1.17.1.4
   H2O + NAD+ + Xanthine -> H+ + NADH + Urate  (cytosol)
   Genes: JHFHOD_00760 or JHFHOD_01667 or JHFHOD_01669 or JHFHOD_01671 or (JHFHOD_00759 and JHFHOD_00760)

16. Xanthine phosphoribosyltransferase, EC 2.4.2.22, 2.4.2.8
   5-Phospho-alpha-D-ribose 1-diphosphate + Xanthine -> Diphosphate + Xanthosine 5'-phosphate  (cytosol)
   Genes: JHFHOD_04053

17. 5'-nucleotidase (XMP), EC 3.1.3.5
   H2O + Xanthosine 5'-phosphate -> Phosphate + Xanthosine  (cytosol)
   Genes: JHFHOD_03921

18. Guanine phosphoribosyltransferase, EC 2.4.2.22, 2.4.2.7, 2.4.2.8
   Guanine + 5-Phospho-alpha-D-ribose 1-diphosphate -> GMP + Diphosphate  (cytosol)
   Genes: JHFHOD_04053

19. Guanylate kinase (GMP:ATP), EC 2.7.4.8
   ATP + GMP <-> ADP + GDP  (cytosol)
   Genes: JHFHOD_02732

20. 5'-nucleotidase (GMP), EC 3.1.3.5
   GMP + H2O -> Guanosine + Phosphate  (cytosol)
   Genes: JHFHOD_02417 or JHFHOD_03921

21. Purine-nucleoside phosphorylase (Guanosine), EC 2.4.2.1, 2.4.2.15
   Guanosine + Phosphate <-> Guanine + Alpha-D-Ribose 1-phosphate  (cytosol)
   Genes: JHFHOD_04370

22. Purine-nucleoside phosphorylase (Inosine), EC 2.4.2.1, 2.4.2.15
   Inosine + Phosphate <-> Hypoxanthine + Alpha-D-Ribose 1-phosphate  (cytosol)
   Genes: JHFHOD_04370

23. Hypoxanthine phosphoribosyltransferase (Hypoxanthine), EC 2.4.2.8
   Hypoxanthine + 5-Phospho-alpha-D-ribose 1-diphosphate -> IMP + Diphosphate  (cytosol)
   Genes: JHFHOD_04053

24. 5'-nucleotidase (IMP), EC 3.1.3.5, 3.1.3.99
   H2O + IMP -> Inosine + Phosphate  (cytosol)
   Genes: JHFHOD_03921

25. Pyrimidine-nucleoside phosphorylase (uracil), EC 2.4.2.2, 2.4.2.3
   Phosphate + Uridine <-> Alpha-D-Ribose 1-phosphate + Uracil  (cytosol)
   Genes: JHFHOD_05388

26. Uracil phosphoribosyltransferase, EC 2.4.2.9
   5-Phospho-alpha-D-ribose 1-diphosphate + Uracil -> Diphosphate + UMP  (cytosol)
   Genes: JHFHOD_00551 or JHFHOD_00913 or JHFHOD_02565

27. 5'-nucleotidase (UMP), EC 3.1.3.5
   H2O + UMP -> Phosphate + Uridine  (cytosol)
   Genes: JHFHOD_02417 or JHFHOD_02628 or JHFHOD_03038 or JHFHOD_03921

28. UMP kinase, EC 2.7.4.14, 2.7.4.22, 2.7.4.4
   ATP + UMP <-> ADP + UDP  (cytosol)
   Genes: JHFHOD_02838 or JHFHOD_04343

29. Ap4A synthetase, EC 2.7.7
   2 ATP + H+ -> P1,P4-Bis(5'-adenosyl) tetraphosphate + Diphosphate  (cytosol)
   Genes: JHFHOD_03171

30. Ap4A hydrolase, EC 3.6.1.41
   P1,P4-Bis(5'-adenosyl) tetraphosphate + H2O -> 2 ADP + 2 H+  (cytosol)

31. ATP amine hydrolysis (spontaneous), EC 3.5.4.17, 3.5.4.18
   ATP + H2O + H+ -> ITP + Ammonium  (cytosol)
   Genes: none (spontaneous)

32. Adentylate kinase (ITP)
   AMP + ITP <-> ADP + IDP  (cytosol)
   Genes: JHFHOD_02881

33. Nucleoside-triphosphatase (ITP), EC 3.6.1.5
   H2O + ITP -> H+ + IDP + Phosphate  (cytosol)
   Genes: JHFHOD_03240

34. Nucleoside triphosphate pyrophosphorylase (itp), EC 3.6.1.-, 3.6.1.8, 3.6.1.9
   H2O + ITP -> H+ + IMP + Diphosphate  (cytosol)
   Genes: JHFHOD_04673

35. Cytosine deaminase, EC 3.5.4.1
   Cytosine + H2O + H+ -> Ammonium + Uracil  (cytosol)
   Genes: JHFHOD_02685

36. Cytidylate kinase (CMP), EC 2.7.4.14, 2.7.4.25
   ATP + CMP <-> ADP + CDP  (cytosol)
   Genes: JHFHOD_04343

37. Nucleoside-diphosphate kinase (ATP:CDP), EC 2.7.4.6
   ATP + CDP <-> ADP + CTP  (cytosol)
   Genes: JHFHOD_00530

38. Nucleoside-triphosphatase (CTP), EC 3.6.1.15, 3.6.1.5
   CTP + H2O -> CDP + H+ + Phosphate  (cytosol)
   Genes: JHFHOD_02144 or JHFHOD_03240

39. Pyruvate kinase(4), EC 2.7.1.40
   CDP + H+ + Phosphoenolpyruvate -> CTP + Pyruvate  (cytosol)
   Genes: JHFHOD_01516

40. Nucleoside triphosphate pyrophosphorylase (ctp), EC 3.6.1.65, 3.6.1.8, 3.6.1.9
   CTP + H2O -> CMP + H+ + Diphosphate  (cytosol)
   Genes: JHFHOD_04673 or JHFHOD_05383

41. Ribonucleoside triphosphate reductase  CTP, EC 1.17.4.2
   CTP + Reduced thioredoxin -> DCTP + H2O + Oxidized thioredoxin  (cytosol)
   Genes: JHFHOD_03941 or JHFHOD_04106

42. DCTP deaminase, EC 3.5.4.13
   DCTP + H2O + H+ -> DUTP + Ammonium  (cytosol)
   Genes: JHFHOD_01374 or JHFHOD_04706

43. DUTP diphosphatase, EC 3.6.1.-, 3.6.1.23, 3.6.1.9
   DUTP + H2O -> DUMP + H+ + Diphosphate  (cytosol)
   Genes: JHFHOD_02575

44. 5'-nucleotidase (dUMP), EC 3.1.3.5, 3.1.3.89
   DUMP + H2O -> Deoxyuridine + Phosphate  (cytosol)
   Genes: JHFHOD_02628 or JHFHOD_02804 or JHFHOD_03038 or JHFHOD_03921 or JHFHOD_02227

45. Deoxyuridine kinase (ATP:Deoxyuridine), EC 2.7.1.145, 2.7.1.21
   ATP + Deoxyuridine -> ADP + DUMP + H+  (cytosol)
   Genes: JHFHOD_02227

46. Thymidylate synthase, EC 2.1.1.45
   DUMP + 5,10-Methylenetetrahydrofolate -> 7,8-Dihydrofolate + DTMP  (cytosol)
   Genes: JHFHOD_01572

47. DTMP kinase, EC 2.7.4.12, 2.7.4.13, 2.7.4.9
   ATP + DTMP <-> ADP + DTDP  (cytosol)
   Genes: JHFHOD_03058

48. Nucleoside-diphosphate kinase (ATP:dTDP), EC 2.7.4.6
   ATP + DTDP <-> ADP + DTTP  (cytosol)
   Genes: JHFHOD_00530

49. Nucleoside triphosphate pyrophosphorylase (dttp), EC 3.6.1.19, 3.6.1.9
   DTTP + H2O -> DTMP + H+ + Diphosphate  (cytosol)
   Genes: JHFHOD_01706 or JHFHOD_01800 or JHFHOD_04673

50. 5'-nucleotidase (dTMP), EC 3.1.3.35, 3.1.3.5, 3.1.3.89
   DTMP + H2O -> Phosphate + Thymidine  (cytosol)
   Genes: JHFHOD_02628 or JHFHOD_02804 or JHFHOD_03038 or JHFHOD_03921

51. Thymidine kinase (ATP:thymidine), EC 2.7.1.145, 2.7.1.21
   ATP + Thymidine -> ADP + DTMP + H+  (cytosol)
   Genes: JHFHOD_02227

52. Nucleoside-diphosphate kinase (ATP:dUDP), EC 2.7.4.6
   ATP + DUDP <-> ADP + DUTP  (cytosol)
   Genes: JHFHOD_00530

53. Nucleoside-diphosphate kinase (ATP:dCDP), EC 2.7.4.6
   ATP + DCDP <-> ADP + DCTP  (cytosol)
   Genes: JHFHOD_00530

54. Nucleoside triphosphate pyrophosphorylase (dctp), EC 3.6.1.12, 3.6.1.65, 3.6.1.9
   DCTP + H2O -> DCMP + H+ + Diphosphate  (cytosol)
   Genes: JHFHOD_01706 or JHFHOD_04673 or JHFHOD_05383

55. Cytidylate kinase (dCMP), EC 2.7.4.13, 2.7.4.14, 2.7.4.25
   ATP + DCMP <-> ADP + DCDP  (cytosol)
   Genes: JHFHOD_04343

56. 5'-nucleotidase (dCMP), EC 3.1.3.5, 3.1.3.89
   DCMP + H2O -> Deoxycytidine + Phosphate  (cytosol)
   Genes: JHFHOD_03921

57. Deoxycytidine deaminase, EC 3.5.4.5
   Deoxycytidine + H2O + H+ -> Deoxyuridine + Ammonium  (cytosol)
   Genes: JHFHOD_01551

58. Ribonucleoside-diphosphate reductase (CDP), EC 1.17.4.1
   CDP + Reduced thioredoxin -> DCDP + H2O + Oxidized thioredoxin  (cytosol)
   Genes: JHFHOD_00180 or JHFHOD_01787 or JHFHOD_01921 or JHFHOD_03363 or JHFHOD_04645 or JHFHOD_05340 or (JHFHOD_01786 and JHFHOD_01787) or (JHFHOD_01786 and JHFHOD_01787 and JHFHOD_03941) or (JHFHOD_01786 and JHFHOD_01787 and JHFHOD_04106)

59. Ribonucleoside-diphosphate reductase (CDP) (glutaredoxin)
   CDP + Glutaredoxin (reduced) -> DCDP + Glutaredoxin (oxidized) + H2O  (cytosol)
   Genes: JHFHOD_01786 and JHFHOD_01787

60. Diguanylate cyclase
   2 GTP -> 2 Diphosphate + Cyclic diguanosine monophosphate  (cytosol)
   Genes: JHFHOD_00602 or JHFHOD_00628 or JHFHOD_00671 or JHFHOD_01328 or JHFHOD_01555 or JHFHOD_02508 or JHFHOD_05122 or JHFHOD_05975

61. GTP amine hydrolysis (spontaneous)
   GTP + H2O + H+ -> Ammonium + XTP  (cytosol)
   Genes: none (spontaneous)

62. Guanylate cyclase, EC 4.6.1.1, 4.6.1.2
   GTP -> 3',5'-Cyclic GMP + Diphosphate  (cytosol)
   Genes: JHFHOD_00927

63. 3',5'-cyclic-nucleotide phosphodiesterase, EC 3.1.4.17, 3.1.4.35
   3',5'-Cyclic GMP + H2O -> GMP + H+  (cytosol)
   Genes: JHFHOD_02484

64. Linear diguanylate phosphodiesterase
   5-Phosphoguanylyl(3->5)guanosine + H2O -> 2 GMP + H+  (cytosol)

65. Nucleoside-diphosphate kinase (ATP:GDP), EC 2.7.4.6
   ATP + GDP <-> ADP + GTP  (cytosol)
   Genes: JHFHOD_00530

66. Nucleoside-diphosphate kinase (ATP:UDP), EC 2.7.4.6
   ATP + UDP <-> ADP + UTP  (cytosol)
   Genes: JHFHOD_00530

67. Nucleoside triphosphate pyrophosphorylase (utp), EC 3.6.1.8, 3.6.1.9
   H2O + UTP -> H+ + Diphosphate + UMP  (cytosol)
   Genes: JHFHOD_01800 or JHFHOD_04673 or JHFHOD_02144

68. Ribonucleoside triphosphate reductase  UTP, EC 1.17.4.2
   Reduced thioredoxin + UTP -> DUTP + H2O + Oxidized thioredoxin  (cytosol)
   Genes: JHFHOD_03941 or JHFHOD_04106

69. Nicotinate-nucleotide adenylyltransferase, EC 2.7.7.1, 2.7.7.18
   ATP + H+ + Nicotinate D-ribonucleotide <-> Deamino-NAD+ + Diphosphate  (cytosol)
   Genes: JHFHOD_02925

70. 5'-nucleotidase (CMP), EC 3.1.3.5, 3.1.3.91
   CMP + H2O -> Cytidine + Phosphate  (cytosol)
   Genes: JHFHOD_02417 or JHFHOD_03921

71. Cytidine deaminase, EC 3.5.4.5
   Cytidine + H2O + H+ -> Ammonium + Uridine  (cytosol)
   Genes: JHFHOD_01551

72. 5'-nucleotidase (AMP), EC 3.1.3.5
   AMP + H2O -> Adenosine + Phosphate  (cytosol)
   Genes: JHFHOD_02417 or JHFHOD_03921

73. Adenosine deaminase, EC 3.5.4.4
   Adenosine + H2O + H+ -> Inosine + Ammonium  (cytosol)
   Genes: JHFHOD_02685

74. Adenosine kinase, EC 2.7.1.20, 2.7.1.74
   Adenosine + ATP -> ADP + AMP + H+  (cytosol)
   Genes: JHFHOD_02881 or JHFHOD_03129 or JHFHOD_04076

75. Nucleoside-triphosphatase (GTP), EC 3.6.1.15, 3.6.1.5, 3.6.5.1, 3.6.5.2, 3.6.5.3, 3.6.5.4, 3.6.5.5, 3.6.5.6
   GTP + H2O -> GDP + H+ + Phosphate  (cytosol)
   Genes: JHFHOD_00326 or JHFHOD_02138 or JHFHOD_03051 or JHFHOD_03091 or JHFHOD_03163 or JHFHOD_03240 or (JHFHOD_00779 and JHFHOD_02048 and JHFHOD_02138 and JHFHOD_02144)

76. Nucleoside triphosphate pyrophosphorylase (gtp), EC 3.6.1.-, 3.6.1.8, 3.6.1.9
   GTP + H2O -> GMP + H+ + Diphosphate  (cytosol)
   Genes: JHFHOD_04673 or JHFHOD_05383 or JHFHOD_02144

77. Nucleoside triphosphate pyrophosphorylase (atp), EC 3.6.1.8, 3.6.1.9
   ATP + H2O -> AMP + H+ + Diphosphate  (cytosol)
   Genes: JHFHOD_04673

78. Pyruvate kinase(2), EC 2.7.1.40
   H+ + Phosphoenolpyruvate + UDP -> Pyruvate + UTP  (cytosol)
   Genes: JHFHOD_01516

79. Pyruvate kinase(3), EC 2.7.1.40
   GDP + H+ + Phosphoenolpyruvate -> GTP + Pyruvate  (cytosol)
   Genes: JHFHOD_01516

80. Ribonucleoside-diphosphate reductase (ADP), EC 1.17.4.1
   ADP + Reduced thioredoxin -> DADP + H2O + Oxidized thioredoxin  (cytosol)
   Genes: JHFHOD_00180 or JHFHOD_01787 or JHFHOD_01921 or JHFHOD_03363 or JHFHOD_04645 or JHFHOD_05340 or (JHFHOD_01786 and JHFHOD_01787) or (JHFHOD_01786 and JHFHOD_01787 and JHFHOD_03941) or (JHFHOD_01786 and JHFHOD_01787 and JHFHOD_04106)

81. Deoxyadenylate kinase, EC 2.7.4.11, 2.7.4.13, 2.7.4.3
   ATP + DAMP <-> ADP + DADP  (cytosol)
   Genes: JHFHOD_02881

82. Nucleoside-diphosphate kinase (ATP:dADP), EC 2.7.4.6
   ATP + DADP <-> ADP + DATP  (cytosol)
   Genes: JHFHOD_00530

83. DATP amine hydrolysis (spontaneous)
   DATP + H2O + H+ -> DITP(4-) + Ammonium  (cytosol)
   Genes: none (spontaneous)

84. Nucleoside triphosphate pyrophosphorylase (ditp), EC 3.6.1.-, 3.6.1.66
   DITP(4-) + H2O -> DIMP C10H12N4O7P + H+ + Diphosphate  (cytosol)
   Genes: JHFHOD_04673 or JHFHOD_02144

85. 5'-nucleotidase (dIMP)
   DIMP C10H12N4O7P + H2O -> Deoxyinosine + Phosphate  (cytosol)
   Genes: JHFHOD_02804

86. Nucleoside triphosphate pyrophosphorylase (datp), EC 3.6.1.19, 3.6.1.9
   DATP + H2O -> DAMP + H+ + Diphosphate  (cytosol)
   Genes: JHFHOD_01706 or JHFHOD_04673

87. 5'-nucleotidase (dAMP), EC 3.1.3.5, 3.1.3.89
   DAMP + H2O -> Deoxyadenosine + Phosphate  (cytosol)
   Genes: JHFHOD_03921

88. Deoxyadenosine deaminase, EC 3.5.4.4
   Deoxyadenosine + H2O + H+ -> Deoxyinosine + Ammonium  (cytosol)
   Genes: JHFHOD_02685

89. Ribonucleoside-diphosphate reductase (ADP) (glutaredoxin)
   ADP + Glutaredoxin (reduced) -> DADP + Glutaredoxin (oxidized) + H2O  (cytosol)
   Genes: JHFHOD_01786 and JHFHOD_01787

90. Ribonucleoside-diphosphate reductase (GDP), EC 1.17.4.1
   GDP + Reduced thioredoxin -> DGDP + H2O + Oxidized thioredoxin  (cytosol)
   Genes: JHFHOD_00180 or JHFHOD_01787 or JHFHOD_01921 or JHFHOD_03363 or JHFHOD_04645 or JHFHOD_05340 or (JHFHOD_01786 and JHFHOD_01787) or (JHFHOD_01786 and JHFHOD_01787 and JHFHOD_03941) or (JHFHOD_01786 and JHFHOD_01787 and JHFHOD_04106)

91. Deoxyguanylate kinase (dGMP:ATP), EC 2.7.4.12, 2.7.4.13, 2.7.4.8
   ATP + DGMP <-> ADP + DGDP  (cytosol)
   Genes: JHFHOD_02732

92. Nucleoside-diphosphate kinase (ATP:dGDP), EC 2.7.4.6
   ATP + DGDP <-> ADP + DGTP  (cytosol)
   Genes: JHFHOD_00530

93. Nucleoside triphosphate pyrophosphorylase (dgtp), EC 3.6.1.-, 3.6.1.19, 3.6.1.9
   DGTP + H2O -> DGMP + H+ + Diphosphate  (cytosol)
   Genes: JHFHOD_04673 or JHFHOD_05383 or JHFHOD_02144

94. 5'-nucleotidase (dGMP), EC 3.1.3.5, 3.1.3.89
   DGMP + H2O -> Deoxyguanosine + Phosphate  (cytosol)
   Genes: JHFHOD_02804 or JHFHOD_03921

95. Ribonucleoside-diphosphate reductase (GDP) (glutaredoxin)
   GDP + Glutaredoxin (reduced) -> DGDP + Glutaredoxin (oxidized) + H2O  (cytosol)
   Genes: JHFHOD_01786 and JHFHOD_01787

96. Ribonucleoside-diphosphate reductase (UDP), EC 1.17.4.1
   Reduced thioredoxin + UDP -> DUDP + H2O + Oxidized thioredoxin  (cytosol)
   Genes: JHFHOD_00180 or JHFHOD_01921 or JHFHOD_03363 or JHFHOD_04645 or JHFHOD_05340 or (JHFHOD_01786 and JHFHOD_01787) or (JHFHOD_01786 and JHFHOD_01787 and JHFHOD_03941) or (JHFHOD_01786 and JHFHOD_01787 and JHFHOD_04106)

97. Ribonucleoside-diphosphate reductase (UDP) (glutaredoxin)
   Glutaredoxin (reduced) + UDP -> DUDP + Glutaredoxin (oxidized) + H2O  (cytosol)
   Genes: JHFHOD_01786 and JHFHOD_01787

98. Ribonucleoside triphosphate reductase  ATP, EC 1.17.4.2
   ATP + Reduced thioredoxin -> DATP + H2O + Oxidized thioredoxin  (cytosol)
   Genes: JHFHOD_03941 or JHFHOD_04106

99. Ribonucleoside triphosphate reductase  GTP, EC 1.17.4.2
   GTP + Reduced thioredoxin -> DGTP + H2O + Oxidized thioredoxin  (cytosol)
   Genes: JHFHOD_03941 or JHFHOD_04106